One subsystem of Gut microbiome atlas model msp_0202, a genome-scale metabolic model of [Acinetobacter] sp. N54.MGS-139 / Proteobacteria bacterium CAG:139 (metagenomic species pangenome msp_0202): 30 reactions.
The model file names no subsystems; reactions are grouped by the subsystem or pathway that their identifiers have in BiGG, VMH, KEGG or MetaCyc, so a group may be only a fragment of its pathway.

1. serine O-acetyltransferase, EC 2.3.1.30
   Acetyl-CoA + L-Serine → CoA + O-Acetyl-L-serine  (cytosol)

2. O3-Acetyl-L-serine acetate-lyase (adding hydrogen sulfide), EC 2.5.1.47, 2.5.1.65, 4.2.99.8
   H2S + O-Acetyl-L-serine → Acetate + H+ + L-Cysteine  (cytosol)

3. L-Cysteine L-homocysteine-lyase (deaminating), EC 4.1.99.1, 4.4.1.1, 4.4.1.8
   H2O + L-Cysteine → NH3 + Pyruvate + H2S  (cytosol)

4. L-Cystine Lysteine-lyase (deaminating), EC 4.4.1.1, 4.4.1.8
   H2O + L-Cystine ⇌ NH3 + Pyruvate + Thiocysteine  (cytosol)

5. 3-sulfolactate bisulfite-lyase, EC 4.4.1.24
   3-Sulfolactate ⇌ Pyruvate + Sulfite  (cytosol)

6. 3-Mercaptopyruvate:cyanide sulfurtransferase, EC 2.8.1.2
   Sulfite + Mercaptopyruvate → Pyruvate + H+ + H2S2O3  (cytosol)

7. O-Acetyl-L-homoserine acetate-lyase (adding methanethiol), EC 2.5.1.49
   H2S2O3 + O-Acetyl-L-homoserine + trdrd → Acetate + Sulfite + Homocysteine + trdox  (cytosol)

8. 5-Methyltetrahydrofolate:L-homocysteine S-methyltransferase, EC 2.1.1.13, 2.1.1.14
   5-Methyltetrahydrofolate + Homocysteine → L-Methionine + Tetrahydrofolate  (cytosol)

9. ATP:L-methione S-adenosyltransferase, EC 2.5.1.6
   H2O + ATP + L-Methionine ⇌ Phosphate + PPi + S-Adenosyl-L-methionine  (cytosol)

10. S-Adenosyl-L-methionine:DNA (cytosine-5-)-methyltransferase, EC 2.1.1.37
   S-Adenosyl-L-methionine + DNA cytosine → S-Adenosyl-homocysteine + H+ + DNA 5-methylcytosine  (cytosol)

11. S-Adenosyl-L-homocysteine homocysteinylribohydrolase, EC 3.2.2.9
   H2O + S-Adenosyl-homocysteine ⇌ Adenine + S-Ribosylhomocysteine  (cytosol)

12. Methylthioadenosine methylthioribohydrolase, EC 3.2.2.16, 3.2.2.9
   H2O + 5-Methylthioadenosine ⇌ Adenine + 5-Methylthio-D-ribose  (cytosol)

13. 5'-Methylthioadenosine:orthophosphate, EC 2.4.2.28
   Phosphate + H+ + 5-Methylthioadenosine ⇌ Adenine + methylthioribose-1-phosphate  (cytosol)

14. 5-Methylthio-5-deoxy-D-ribose-1-phosphate ketol-isomerase, EC 5.3.1.23
   methylthioribose-1-phosphate ⇌ methylthioribulose-1-phosphate  (cytosol)

15. S-Methyl-5-thio-D-ribulose-1-phosphate hydro-lyase, EC 4.2.1.109
   methylthioribulose-1-phosphate → H2O + 2,3-diketo5-methylthio-1-phosphopentane  (cytosol)

16. 2-keto-4-methylthiobutyrate transamination, EC 2.6.1.5, 2.6.1.57
   L-Glutamate + 4-methylthio 2-oxobutyrate ⇌ 2-Oxoglutarate + L-Methionine  (cytosol)

17. L-Cysteine:2-oxoglutarate aminotransferase, EC 2.6.1.3, 2.6.1.1
   2-Oxoglutarate + L-Cysteine ⇌ L-Glutamate + Mercaptopyruvate  (cytosol)

18. L-Cysteate:2-oxoglutarate aminotransferase, EC 2.6.1.1
   2-Oxoglutarate + L-Cysteate ⇌ L-Glutamate + 3-Sulfopyruvate  (cytosol)

19. 3-Sulfino-L-alanine:2-oxoglutarate aminotransferase, EC 2.6.1.1
   L-Glutamate + 3-Sulfinopyruvate → 2-Oxoglutarate + 3-Sulfinoalanine  (cytosol)

20. 3-Mercaptolactate:NAD+ oxidoreductase, EC 1.1.1.27
   NADH + H+ + Mercaptopyruvate → NAD + 3-Mercaptolactate  (cytosol)

21. 5-Methyltetrahydropteroyltri-L-glutamate:L-homocysteine, EC 2.1.1.14
   5-Methyltetrahydropteroyltri-L-glutamate + Homocysteine → L-Methionine + Tetrahydropteroyltri-L-glutamate  (cytosol)

22. O-Acetyl-L-homoserine acetate-lyase (adding methanethiol), EC 2.5.1.49, 4.2.99.8, 4.2.99.10
   H2S + O-Acetyl-L-homoserine → Acetate + H+ + Homocysteine  (cytosol)

23. L-Cysteine:oxygen oxidoreductase, EC 1.13.11.20
   O2 + L-Cysteine → H+ + 3-Sulfinoalanine  (cytosol)

24. L-Serine hydro-lyase (deaminating), EC 4.3.1.17
   L-Serine ⇌ H2O + Dehydroalanine  (cytosol)

25. Acetyl-CoA:L-homoserine O-acetyltransferase, EC 2.3.1.31
   Acetyl-CoA + L-Homoserine → CoA + O-Acetyl-L-homoserine  (cytosol)

26. Succinyl-CoA:L-homoserine O-succinyltransferase, EC 2.3.1.46
   Succinyl-CoA + L-Homoserine → CoA + O-Succinyl-L-homoserine  (cytosol)

27. D-Cysteine sulfide-lyase (deaminating), EC 4.4.1.15
   H2O + D-Cysteine → NH3 + Pyruvate + H2S  (cytosol)

28. S-Adenosylmethioninamine:putrescine 3-aminopropyltransferase, EC 2.5.1.16
   Putrescine + S-Adenosylmethioninamine → H+ + 5-Methylthioadenosine + Spermidine  (cytosol)

29. S-Adenosylmethioninamine:putrescine 3-aminopropyltransferase, EC 2.5.1.16, 2.5.1.22
   Spermidine + S-Adenosylmethioninamine → H+ + 5-Methylthioadenosine + Spermine  (cytosol)

30. L-cysteate bisulfite-lyase (deaminating), EC 4.4.1.25
   H2O + L-Cysteate → NH3 + Pyruvate + Sulfite  (cytosol)

Subsystem: Cysteine and methionine metabolism